iFLAV (SBGlab/iFLAV): Transport, solvent extrusion
Organism: Pseudomonas putida KT2440
21 reactions and 17 genes.
The model file names no subsystems; reactions are grouped by the subsystem or pathway that their identifiers have in BiGG, VMH, KEGG or MetaCyc, so a group may be only a fragment of its pathway.

- Ampicillin [cytosol] + H [periplasm] -> Ampicillin [extracellular space] + H [cytosol]. Ampicilin transport out via proton antiport TtgABC system cytoplasmexternal, encoded by (PP_1386 and PP_1385 and PP_1384) or (PP_0958 and PP_0959 and PP_0960).
- Ampicillin [periplasm] + H [periplasm] -> Ampicillin [extracellular space] + H [cytosol]. Ampicilin transport out via proton antiport TtgABC system periplasmexternal, encoded by (PP_1386 and PP_1385 and PP_1384) or (PP_0958 and PP_0959 and PP_0960).
- Chloramphenicol [cytosol] + H [periplasm] -> Chloramphenicol [extracellular space] + H [cytosol]. Chloramphenicol extrusion, encoded by (PP_1386 and PP_1385 and PP_1384) or (PP_0958 and PP_0959 and PP_0960).
- ATP [cytosol] + Chloramphenicol [cytosol] + H2O [cytosol] -> ADP [cytosol] + Chloramphenicol [extracellular space] + H [cytosol] + Phosphate [cytosol]. Chloramphenicol extrusion via ABC system, encoded by PP_2669 and PP_2668 and PP_2667.
- Formaldehyde [cytosol] + H [periplasm] -> Formaldehyde [extracellular space] + H [cytosol]. Formaldehyde extrusion pump, encoded by PP_3425 and PP_3426 and PP_3427.
- Formaldehyde [cytosol] + H [periplasm] -> Formaldehyde [periplasm] + H [cytosol]. formaldehyde extrusion pp, encoded by PP_3658 or PP_2647.
- H [periplasm] + Indole 3 acetate [cytosol] -> H [cytosol] + Indole 3 acetate [periplasm]. indole 3 acetic acid export periplasm, encoded by PP_3561 or PP_0926.
- H [periplasm] + Indole [cytosol] -> H [cytosol] + Indole [extracellular space]. Indole transport out via proton antiport cytosolexternal, encoded by (PP_1386 and PP_1385 and PP_1384) or (PP_0958 and PP_0959 and PP_0960).
- H [periplasm] + Indole [periplasm] -> H [cytosol] + Indole [extracellular space]. Indole transport out via proton antiport periplasmexternal, encoded by (PP_1386 and PP_1385 and PP_1384) or (PP_0958 and PP_0959 and PP_0960).
- H [periplasm] + m_Xylene [cytosol] -> H [cytosol] + m_Xylene [extracellular space]. m xylene transport out via proton antiport cytosolexternal, encoded by (PP_1386 and PP_1385 and PP_1384) or (PP_0958 and PP_0959 and PP_0960).
- H [periplasm] + m_Xylene [periplasm] -> H [cytosol] + m_Xylene [extracellular space]. m xylene transport out via proton antiport periplasmexternal, encoded by (PP_1386 and PP_1385 and PP_1384) or (PP_0958 and PP_0959 and PP_0960).
- H [periplasm] + o_methyltoluene [cytosol] -> H [cytosol] + o_methyltoluene [extracellular space]. o xylene transport out via proton antiport cytosolexternal, encoded by (PP_1386 and PP_1385 and PP_1384) or (PP_0958 and PP_0959 and PP_0960).
- H [periplasm] + o_methyltoluene [periplasm] -> H [cytosol] + o_methyltoluene [extracellular space]. o xylene transport out via proton antiport periplasmexternal, encoded by (PP_1386 and PP_1385 and PP_1384) or (PP_0958 and PP_0959 and PP_0960).
- ATP [cytosol] + H2O [cytosol] + Phenylethylalcohol [cytosol] -> ADP [cytosol] + H [cytosol] + Phenylethylalcohol [extracellular space] + Phosphate [cytosol]. Phenylethanol extrusiont via ABC system, encoded by PP_2669 and PP_2668 and PP_2667.
- H [periplasm] + p_methyltoluene [cytosol] -> H [cytosol] + p_methyltoluene [extracellular space]. p xylene transport out via proton antiport cytosolexternal, encoded by (PP_1386 and PP_1385 and PP_1384) or (PP_0958 and PP_0959 and PP_0960).
- H [periplasm] + p_methyltoluene [periplasm] -> H [cytosol] + p_methyltoluene [extracellular space]. p xylene transport out via proton antiport periplasmexternal, encoded by (PP_1386 and PP_1385 and PP_1384) or (PP_0958 and PP_0959 and PP_0960).
- H [periplasm] + Toluene [cytosol] -> H [cytosol] + Toluene [extracellular space]. Toluene transport out via proton antiport cytosolexternal, encoded by (PP_1386 and PP_1385 and PP_1384) or (PP_0958 and PP_0959 and PP_0960).
- H [periplasm] + Toluene [cytosol] -> H [cytosol] + Toluene [periplasm]. Toluene transport out via proton antiport cytosolperiplasm, encoded by PP_3588.
- H [periplasm] + Toluene [periplasm] -> H [cytosol] + Toluene [extracellular space]. Toluene transport out via proton antiport periplasmexternal, encoded by (PP_1386 and PP_1385 and PP_1384) or (PP_0958 and PP_0959 and PP_0960).
- H [periplasm] + tetracycline [cytosol] -> H [cytosol] + tetracycline [extracellular space]. Tetracycline transport via TtgABC system, encoded by (PP_1386 and PP_1385 and PP_1384) or (PP_0958 and PP_0959 and PP_0960).
- H [periplasm] + tetracycline [cytosol] -> H [cytosol] + tetracycline [periplasm]. Tetracycline Efflux MSF, encoded by PP_3588.

Genes: PP_1386, PP_1385, PP_1384, PP_0958, PP_0959, PP_0960, PP_2669, PP_2668, PP_2667, PP_3425, PP_3426, PP_3427, PP_3658, PP_2647, PP_3561, PP_0926, PP_3588